1747.94 (emmamglass/PATHGENN): Reactions with no subsystem
Organism: Cutibacterium acnes
96 reactions and 112 genes.
The model names genes by KEGG entries, such as pac:PPA1328. These are probably homologs, not this organism's own genes.

reaction | equation | compartment | EC | gene rule | PMID
rxn32810_c: 3'(2'),5'-BISPHOSPHATE-NUCLEOTIDASE-RXN | Adenosine 3-5-bisphosphate + H2O => Phosphate + AMP | cytosol | 3.1.3.7 | pac:PPA1328 or pri:PRIO_2916 or dal:Dalk_2742 or kst:KSMBR1_2007 | -
rxn00265_c: Citrate Oxaloacetate-Lyase (Forming Acetate From The Pro-S Carboxymethyl Group Of Citrate) | Citrate <=> Acetate + Oxaloacetate | cytosol | 4.1.3.6 | pad:TIIST44_02380 | -
rxn33241_c: O3-Acetyl-L-serine acetate-lyase (adding hydrogen sulfide) | H2S2O3 + O-Acetyl-L-serine + trdrd <=> Sulfite + L-Cysteine + trdox + Acetate + H+ | cytosol | 2.5.1.47, 2.5.1.49 | pad:TIIST44_09825 or pfla:Pflav_073950 or led:BBK82_30485 | -
rxn32907_c: O-Succinylhomoserine (Thiol)-Lyase | L-Cysteine + O-Succinyl-L-homoserine => Cystathionine + Succinate + H+ | cytosol | 2.5.1.48 | pra:PALO_08685 | -
rxn09310_c: thiazole phosphate synthesis | ATP + L-Tyrosine + L-Cysteine + 1-deoxy-D-xylulose5-phosphate => 4-Hydroxy-benzylalcohol + H2O + CO2 + PPi + AMP + L-Alanine + 2 H+ + 4-Methyl-5--2-phosphoethyl-thiazole | cytosol | - | - | -
rxn02875_c: N-Acetylmuramoyl-Ala amidohydrolase | N-Acetylmuramoyl-Ala + H2O <=> N-Acetyl-D-muramoate + L-Alanine | cytosol | 3.5.1.28 | bai:BAA_5501 or ocb:CV093_18635 or micg:GJV80_20440 or dpm:FNV33_04275 or bcy:Bcer98_3768 or scg:SCI_1345 or cbol:CGC65_22710 | -
protein_rxn: Protein biosynthesis | 0.5 L-Alanine + 0.25 L-Arginine + 0.5 L-Asparagine + 0.5 L-Aspartate + 0.05 L-Cysteine + 0.25 L-Glutamine + 0.5 L-Glutamate + 0.5 Glycine + 0.05 L-Histidine + 0.5 L-Isoleucine + 0.5 L-Leucine + 0.5 L-Lysine + 0.25 L-Methionine + 0.5 L-Phenylalanine + 0.25 L-Proline + 0.5 L-Serine + 0.5 L-Threonine + 0.05 L-Tryptophan + 0.25 L-Tyrosine + 0.5 L-Valine + H2O + 20 ATP => Protein biosynthesis + 20 ADP + 20 Phosphate | cytosol | - | - | -
biomass_GmPos: Biomass Reaction | 0.4 Protein biosynthesis + 0.15 RNA transcription + 0.05 DNA replication + 0.05 Lipid + 0.2 Cell Wall polymer + 0.2 Cofactor Pool + 20 H2O + 20 ATP => Biomass + 20 ADP + 20 Phosphate | cytosol | - | - | -
rxn12239_c: 4-hydroxy-benzyl-alcohol dehydrogenase | 4-Hydroxy-benzylalcohol + NAD => p-Hydroxybenzaldehyde + NADH + H+ | cytosol | - | - | -
rxn03282_c: rxn03282 | 5beta-Cholestane-3alpha,7alpha,26-triol + NAD <=> 3alpha,7alpha-Dihydroxy-5beta-cholestan-26-al + NADH + H+ | cytosol | 1.1.1.1 | reh:H16_B1699 or wei:EQG49_11970 | -
rxn33557_c: 3alpha,7alpha-Dihydroxy-5beta-cholestan-26-al:NAD+ oxidoreductase | H2O + NAD + 3alpha,7alpha-Dihydroxy-5beta-cholestan-26-al <=> 3alpha,7alpha-Dihydroxy-5beta-cholestanate + NADH + 2 H+ | cytosol | 1.2.1.3 | sld:T261_0279 | -
rxn11663_c: 4-(phosphonooxy)threonine:NAD oxidoreductase | NAD + 4-(Phosphonooxy)-threonine => NADH + CO2 + 3-Amino-2-oxopropyl phosphate | cytosol | 1.1.1.262 | rhj:HZY79_12550 or rhk:Kim5_PC00514 | -
rxn01684_c: Purine-Nucleoside:Phosphate Ribosyltransferase | Purine + Ribose 1-phosphate => Nebularine + Phosphate | cytosol | 2.4.2.1 | pad:TIIST44_01430 | -
rxn06522_c: Monocarboxylic acid amide amidohydrolase | Monocarboxylic acid amide + H2O <=> Carboxylic acid + NH3 | cytosol | 3.5.1.4 | cacn:RN83_10570 or bsed:DN745_04490 or lagg:B0E33_10030 or vei:Veis_0353 | -
rxn00984_c: 2-Acylglycerol Acylhydrolase | 2-Glyceride + H2O <=> Carboxylic acid + H+ + Glycerol | cytosol | 3.1.1.23 | dja:HY57_04345 | -
rxn28381_c: Histidinol dehydrogenase | H2O + 2 NAD + L-Histidinol <=> 2 NADH + 3 H+ + L-Histidine | cytosol | 1.1.1.23 | pac:PPA1152 | -
rxn12059_c: Plastoquinol:oxidized-plastocyanin oxidoreductase | Plastoquinol-9 + 2 Oxidized plastocyanin <=> Plastoquinone A + 2 Reduced plastocyanin + 2 H+ | cytosol | 1.10.9.1 | nsr:NS506_02730 or theu:HPC62_06390 | -
rxn11995_c: Plastoquinol:oxidized-plastocyanin oxidoreductase | Plastoquinol-1 + 2 Oxidized plastocyanin <=> Plastoquinone-1 + 2 H+ + 2 Reduced plastocyanin | cytosol | 1.10.9.1 | nsr:NS506_02730 or theu:HPC62_06390 | -
rxn15544_c: R05659 | 2-Inosose => D-2,3-Diketo 4-deoxy-epi-inositol + H2O | cytosol | - | pad:TIIST44_07095 or rla:Rhola_00000960 | -
rxn26310_c: Pled | 2 GTP <=> cdiGMP + 2 PPi + 2 H+ | cytosol | 2.7.7.65 | psin:CAK95_22000 or man:A11S_2105 or paco:AACT_2886 or pcay:FRD00_14370 or rpc:RPC_3308 or scl:sce1764 or wsu:WS0344 or gba:J421_2715 or aua:M673_11680 or mbu:Mbur_1899 | -
rxn32425_c: Cyanoglycoside glucohydrolase | Cyanoglycoside + H2O <=> Cyanohydrin + D-Glucose | cytosol | 3.2.1.21 | lxy:O159_27230 or pra:PALO_06090 or now:GBF35_11770 or noa:BKM31_32915 or pad:TIIST44_09675 | -
rxn29965_c: B-Galactosidase | D-Glucose + Galactose => LACT + H2O | cytosol | 3.2.1.108, 3.2.1.23 | ttm:Tthe_1930 or cacn:RN83_08835 | -
rxn16485_c: UDP-glucose:ditrans,octacis-undecaprenyl-phosphate glucose phosphotransferase | (2Z,6Z,10Z,14Z,18Z,22Z,26Z,30Z,34E,38E)-3,7,11,15,19,23,27,31,35,39,43-undecamethyltetratetraconta-2,6,10,14,18,22,26,30,34,38,42-undecaen-1-yl phosphate + UDP-glucose <=> alpha-D-Glucopyranosyl-diphospho-ditrans,octacis-undecaprenol + UMP | cytosol | 2.7.8.31 | agv:OJF2_64560 | -
rxn31312_c: 2-oxoglutarate synthase | CO2 + H+ + Succinyl-CoA + Reducedferredoxin <=> CoA + 2-Oxoglutarate + Oxidizedferredoxin | cytosol | 1.2.7.3 | pad:TIIST44_02310 or pad:TIIST44_02315 | -
rxn35454_c: (FeFe)-hydrogenase | 2 H+ + 2 Reducedferredoxin <=> H2 + 2 Oxidizedferredoxin | cytosol | 1.12.7.2, 1.12.99.- | rrf:F11_01620 or vai:BU251_04515 or hti:HTIA_2019 or hut:Huta_2228 or barc:AOA65_1904 or thg:TCELL_1277 | -
rxn11590_c: Dolichyl-phosphate-D-mannose:protein O-D-mannosyltransferase | Protein serine + Dolichyl phosphate D-mannose <=> O-D-Mannosylprotein + H+ + Dolichyl phosphate | cytosol | 2.4.1.109 | pad:TIIST44_07395 | -
rxn31397_c: Methanol Hydrogen Peroxide Oxidoreductase | Methanol + H2O2 => Formaldehyde + 2 H2O | cytosol | 1.11.1.21, 1.11.1.6, 1.11.1.7 | pad:TIIST44_05125 | -
rxn03372_c: ATP:adenylylsulfate 3'-phosphotransferase | Adenylylselenate + ATP <=> 3'-Phosphoadenylylselenate + ADP + H+ | cytosol | 2.7.1.25 | brk:CWS35_01960 or dvn:HQ394_03370 or aol:S58_11700 or rop:ROP_09870 or nio:NITINOP_1277 | -
rxn16536_c: 4,4'-Diapophytoene:Fad Oxidoreductase | (4E,6E,8E,10E,12E,14E,16E,18E,20E)-2,6,10,15,19,23-hexamethyltetracosa-2,4,6,8,10,12,14,16,18,20,22-undecaene + 4 FADH2 => 4 FAD + Dehydrosqualene | cytosol | 1.3.8.2 | mgg:MPLG2_2121 | -
rxn37889_c: 1.3.1.10-RXN | Acyl-[acyl-carrier protein] + NADP <=> trans-2,3-Dehydroacyl-[acyl-carrier protein] + NADPH + H+ | cytosol | 1.3.1.10, 1.3.1.104, 1.3.1.39 | aab:A4R43_12615 | -
rxn14132_c: [enzyme]-S-sulfanylcysteine:tRNA-uridine sulfurtransferase(ATP-hydrolysing) | tRNA uridine + C15812 + ATP <=> tRNA containing s2U + C15811 + PPi + AMP | cytosol | 2.8.1.4 | pad:TIIST44_09055 | -
rxn06429_c: NADH:(quinone-acceptor) oxidoreductase | Vitamin K + NADH + H+ <=> Reduced Vitamin K + NAD | cytosol | 1.6.5.2 | dat:HRM2_16600 or fki:FK004_05220 | -
rxn06485_c: tRNA-guanine:queuine tRNA-ribosyltransferase | Base Q + tRNA guanine <=> tRNA queuine + Guanine | cytosol | 2.4.2.29 | pak:HMPREF0675_3983 | -
rxn03264_c: Atp:L-Selenomethione S-Adenosyltransferase | Selenomethionine + H2O + ATP <=> Se-Adenosylselenomethionine + Phosphate + PPi + H+ | cytosol | 2.5.1.6 | pad:TIIST44_08665 | -
rxn31476_c: R05617_c | 14 Farnesylfarnesylgeraniol + 37 1-4-Dihydroxy-2-naphthoate <=> 47 2dmmq7 + 27 CO2 + 14 PPi + 135 H+ | cytosol | - | pad:TIIST44_02520 | -
rxn32605_c: dTDPglucose 4-epimerase | dTDPglucose <=> dTDP-galactose | cytosol | 5.1.3.2 | pad:TIIST44_04970 or hum:DVJ78_02890 | -
rxn15078_c: 6-Phospho-Beta-D-Glucosyl-(1->4)-D-Glucose 6-Phosphoglucohydrolase | cellobiose 6-phoshate + H2O <=> beta-D-Glucose + beta-D-Glucose 6-phosphate | cytosol | 3.2.1.86 | cacn:RN83_06095 or pad:TIIST44_04930 or sof:NCTC11214_02786 | -
rxn34708_c: biotin carboxylase | Holo-[carboxylase] + ATP + H2CO3 <=> Carboxybiotin-carboxyl-carrier protein + ADP + Phosphate + H+ | cytosol | 6.3.4.14 | pac:PPA1719 | -
rxn34789_c: glutathione-disulfide reductase | NADH + H+ + Oxidized glutathione <=> NAD + 2 GSH | cytosol | 1.8.1.7 | llm:llmg_2331 or tgr:Tgr7_0127 | -
rxn38078_c: Dihydrolipoamide Dehydrogenase | NAD + Dihydrolipoamide <=> NADH + H+ + Lipoamide | cytosol | 1.8.1.4 | dru:Desru_3401 or pac:PPA1227 or lbl:LBL_1389 | -
rxn38276_c: PYRUVATEDECARB-RXN | Lipoamide + Pyruvate + H+ => S-Acetyldihydrolipoamide + CO2 | cytosol | 1.2.4.1 | pad:TIIST44_03160 or pad:TIIST44_09695 or pad:TIIST44_03155 | -
rxn30541_c: 3-Methyl-2-Oxobutanoate:Lipoamide Oxidoreductase(Decarboxylating And Acceptor-2-Methylpropanoylating) | H+ + 3-Methyl-2-oxobutanoate + Lipoamide => S-(2-Methylpropionyl)-dihydrolipoamide + CO2 | cytosol | 1.2.4.4 | sta:STHERM_c19760 | -
rxn31250_c: 2-oxoisovalerate dehydrogenase, putative / 3-methyl-2-oxobutanoate dehydrogenase, putative / branched-chain alpha-keto acid dehydrogenase E1 alpha subunit, putative | 2-Oxo-3-methylvalerate + H+ + Lipoamide <=> S-(2-Methylbutanoyl)-dihydrolipoamide + CO2 | cytosol | 1.2.4.4 | sta:STHERM_c19760 | -
rxn16221_c: CTP:tRNA cytidylyltransferase | tRNA with a 3' cytidine + CTP <=> tRNA with a 3' CC + PPi + H+ | cytosol | 2.7.7.72 | brm:Bmur_1023 | -
rxn16223_c: ATP:tRNA adenylyltransferase | tRNA with a 3' CC + ATP <=> tRNA with a 3' CCA end + PPi + H+ | cytosol | 2.7.7.72 | brm:Bmur_1023 | -
rxn35355_c: Glucose 6-Phosphate Dehydrogenase (G6P-A) | NADP + 6-O-phosphonato-alpha-D-glucopyranose <=> NADPH + H+ + 6-phospho-D-glucono-1-5-lactone | cytosol | 1.1.1.49 | pac:PPA1563 | -
rxn35518_c: Aconitate Hydratase, Glyoxysome | Citrate <=> Isocitrate | cytosol | 4.2.1.3 | hyf:DTO96_101282 or pad:TIIST44_09315 | -
rxn31228_c: Alpha-Amylase, Amy3, Putative / 1,4-Alpha-D-Glucan Glucanohydrolase, Putative | Starch <=> Dextrin | cytosol | 3.2.1.1 | pad:TIIST44_09075 | -
rxn15833_c: 2-dehydro-L-idonate:NADP+ 5-oxidoreductase | 2-Dehydro-D-galactonate + NADP <=> 2,5-diketo-D-gluconate + NADPH + H+ | cytosol | 1.1.1.274 | pac:PPA2129 | -
rxn34626_c: (S)-2-Acetolactate pyruvate-lyase (carboxylating) | Pyruvate + 2-Hydroxyethyl-ThPP <=> (2S)-2-hydroxy-2-methyl-3-oxobutanoate + TPP | cytosol | 2.2.1.6 | prl:BCB70_03490 | -
rxn31792_c: (S)-2-Aceto-2-hydroxybutanoate pyruvate-lyase (carboxylating) | 2-Oxobutyrate + 2-Hydroxyethyl-ThPP <=> 2-Aceto-2-hydroxybutanoate + TPP | cytosol | 2.2.1.6 | prl:BCB70_03490 | -
rxn33391_c: 2-Acetolactate pyruvate-lyase (carboxylating) | Pyruvate + 2-Hydroxyethyl-ThPP <=> TPP + ALCTT | cytosol | 2.2.1.6 | prl:BCB70_03490 | -
rxn15875_c: acetyl-CoA:phosphinothricin N-acetyltransferase | L-2-Amino-4-(hydroxymethylphosphinyl)butanoate + Acetyl-CoA <=> N-Acetylphinothricin + CoA + H+ | cytosol | 2.3.1.183 | mmw:Mmwyl1_0488 | -
rxn31528_c: Protein N6 Octanoyl Lysine Sulfur Sulfurtransferase | 2 S + Protein N6-(octanoyl)lysine + S-Adenosyl-L-methionine <=> Protein N6-(lipoyl)lysine + L-Methionine + H+ + 5'-Deoxyadenosine | cytosol | - | pad:TIIST44_11010 | -
rxn31394_c: Udp Glucose Nad 6 Oxidoreductase | H2O + NAD + UDP-glucose => NADH + 4 H+ + UDPglucuronate | cytosol | - | pad:TIIST44_11500 | -
rxn00671_c: 2-Methyl-3-oxopropanoate:NAD+ oxidoreductase (CoA-propanoylating) | 3-Oxo-2-methylpropanoate + NAD + CoA <=> NADH + CO2 + Propionyl-CoA | cytosol | 1.2.1.27 | pad:TIIST44_07050 | -
rxn15882_c: ATP:N-acetyl-D-glucosamine 1-phosphotransferase | ATP + N-Acetyl-beta-D-glucosamine <=> 2-acetamido-2-deoxy-1-O-phosphonato-alpha-D-glucopyranose + ADP + H+ | cytosol | 2.7.1.162 | sgn:SGRA_0649 or cgrn:4412665_01849 | -
rxn08458_c: Fadh2:Nad+ Oxidoreductase | NADH + FAD + H+ <=> NAD + FADH2 | cytosol | 1.5.1.37 | bmu:Bmul_5076 | -
rxn08521_c: Reduced-Riboflavin:Nad+ Oxidoreductase | NADH + 2 H+ + Riboflavin <=> Reduced riboflavin + NAD | cytosol | 1.5.1.30, 1.5.1.41 | bmu:Bmul_5076 | -
rxn15529_c: Acyl-CoA:methylmalonyl-CoA C-acyltransferase (decarboxylating, oxoacyl- and enoyl-reducing) | Acyl-CoA + NADPH + 4 H+ + L-methylmalonyl-CoA <=> Multi-methyl-branched acyl-CoA + H2O + NADP + CoA + CO2 | cytosol | 2.3.1.111 | src:M271_05855 | -
rxn32956_c: 2-Propyn-1-al:NAD+ oxidoreductase | 2-Propyn-1-al + H2O + NAD <=> Propynoate + NADH + 2 H+ | cytosol | 1.2.1.3 | sld:T261_0279 | -
rxn31424_c: Geranylgeranyl Reductase | NADPH + 5 H+ + Geranylgeranyl diphosphate <=> NADP + Phytyl diphosphate | cytosol | - | cts:Ctha_1271 | -
teichoicacid_rxn: Teichoic acid biosynthesis | N-Acetyl-beta-D-mannosaminyl-1,4-N-acetyl-D- glucosaminyldiphosphoundecaprenol + CDPglycerol => Teichoic acid + CMP | cytosol | - | - | -
GmPos_cellwall: Gram positive cell wall biosynthesis | 1.5 generic peptidoglycan (mass) + 0.05 Teichoic acid => Cell Wall polymer | cytosol | - | - | -
rxn10202_c: Glycerol-3-Phosphate: Acyl-Coa Acyltransferase (16:0) | H+ + Glycerol-3-phosphate + Palmitoyl-CoA => 1-hexadecanoyl-sn-glycerol 3-phosphate + CoA | cytosol | 2.3.1.15 | - | -
rxn10211_c: palmitoyl-1-acylglycerol-3-phosphate O-acyltransferase | Palmitoyl-CoA + 1-hexadecanoyl-sn-glycerol 3-phosphate => 1,2-dihexadecanoyl-sn-glycerol 3-phosphate + CoA | cytosol | 2.3.1.51 | - | -
rxn09065_c: Phosphatidate phosphatase (n-C16:0) | H2O + 1,2-dihexadecanoyl-sn-glycerol 3-phosphate => Phosphate + H+ + 1,2-Diacyl-sn-glycerol dihexadecanoyl | cytosol | 3.1.3.4 | - | -
rxn10280_c: palmitoyl-UDP-glucosyltransferase (monoglucosyl) | 1,2-Diacyl-sn-glycerol dihexadecanoyl + UDP-glucose => Monoglucosyl-1,2 dipalmitoylglycerol + UDP | cytosol | - | - | -
lipid_rxn: Lipid composition | 0.005 Diglucosyl-1,2 dipalmitoylglycerol + 0.005 Phosphatidylglycerophosphate ditetradecanoyl + 0.005 Phosphatidylglycerophosphate dihexadecanoyl + 0.005 Phosphatidylglycerol dioctadecanoyl + 0.005 Diglucosyl-1,2 dimyristoylglycerol + 0.005 Monoglucosyl-1,2 dipalmitoylglycerol + 0.005 Monoglucosyl-1,2 dimyristoylglycerol => Lipid | cytosol | - | - | -
rxn10271_c: palmitoyl-UDP-glucosyltransferase (diglucosyl) | UDP-glucose + Monoglucosyl-1,2 dipalmitoylglycerol => UDP + Diglucosyl-1,2 dipalmitoylglycerol | cytosol | - | - | -
rxn08309_c: CDP-diacylglycerol synthetase (n-C16:0) | CTP + 1,2-dihexadecanoyl-sn-glycerol 3-phosphate => PPi + H+ + CDP-1,2-dihexadecanoylglycerol | cytosol | 2.7.7.41 | - | -
rxn09111_c: Phosphatidylglycerol synthase (n-C16:0) | CDP-1,2-dihexadecanoylglycerol + Glycerol-3-phosphate => Phosphatidylglycerophosphate dihexadecanoyl + CMP | cytosol | 2.7.8.5 | - | -
rxn00339_c: L-Aspartate:ammonia ligase (ADP-forming) | ATP + NH3 + L-Aspartate => L-Asparagine + ADP + Phosphate + H+ | cytosol | 6.3.1.4 | - | -
rxn08131_c: 4-amino-2-methyl-5-phosphomethylpyrimidine synthetase | H2O + NAD + AIR => NADH + 2 Formate + 3 H+ + 4-Amino-5-phosphomethyl-2-methylpyrimidine | cytosol | - | - | -
rna_rxn: RNA transcription | 0.5 CTP + 0.5 UTP + 2 ATP + 0.5 GTP + H2O => RNA transcription + 2 ADP + 2 Phosphate + PPi | cytosol | - | - | -
rxn16346_c: ubiquinol:O2 oxidoreductase | O2 + 2 QH2 => 2 H2O + 2 Q | cytosol | 1.10.3.10, 1.10.3.11 | - | -
dna_rxn: DNA replication | dATP + 0.5 dCTP + TTP + 0.5 dGTP + 4 ATP + H2O => DNA replication + 4 ADP + 4 Phosphate + PPi | cytosol | - | - | -
cofactor_rxn: Cofactor Pool | 0.005 Mn2+ + 0.005 BIOT + 0.005 PAN + 0.005 Pyridoxol + 0.005 Folate + 0.005 Nicotinamide + 0.005 ABEE + 0.005 Riboflavin + 0.005 Thiamin + 0.005 Co2+ + 0.005 Mg + 0.005 Na+ + 0.005 Ca2+ + 0.005 Fe2+ + 0.005 K+ + 0.005 Cl- + 0.005 Acetyl-CoA + 0.0005 CoA + 0.0005 FAD + 0.005 NAD + 0.005 NADH + 0.005 NADP + 0.005 NADPH + 0.005 ATP + 0.005 ADP + 0.5 Phosphate + 0.005 PPi + 0.005 GTP + 0.005 GDP => Cofactor Pool | cytosol | - | - | -
rxn05291_c: B-Ketoacyl Synthetase (Palmitate, N-C16:0) | 14 NADPH + Acetyl-CoA + 20 H+ + 7 Malonyl-CoA => 6 H2O + 14 NADP + 8 CoA + 7 CO2 + Palmitate | cytosol | - | - | -
rxn10097_c: Fatty acid biosynthesis (n-C14:0) | 12 NADPH + 12 H+ + Acetoacetyl-ACP + 5 Malonyl-acyl-carrierprotein- => 6 H2O + 12 NADP + 5 CO2 + Myristoyl-ACP + 5 ACP | cytosol | - | - | -
rxn08084_c: 1-tetradecanoyl-sn-glycerol 3-phosphate O-acyltransferase (n-C14:0) | 1-tetradecanoyl-sn-glycerol 3-phosphate + H+ + Myristoyl-ACP => 1,2-ditetradecanoyl-sn-glycerol 3-phosphate + ACP | cytosol | 2.3.1.51 | - | -
rxn08307_c: CDP-diacylglycerol synthetase (n-C14:0) | 1,2-ditetradecanoyl-sn-glycerol 3-phosphate + CTP => CDP-1,2-ditetradecanoylglycerol + PPi + H+ | cytosol | 2.7.7.41 | - | -
rxn09109_c: Phosphatidylglycerol synthase (n-C14:0) | Glycerol-3-phosphate + CDP-1,2-ditetradecanoylglycerol => Phosphatidylglycerophosphate ditetradecanoyl + CMP | cytosol | 2.7.8.5 | - | -
rxn09063_c: Phosphatidate phosphatase (n-C14:0) | H2O + 1,2-ditetradecanoyl-sn-glycerol 3-phosphate => Phosphate + H+ + 1,2-Diacyl-sn-glycerol ditetradecanoyl | cytosol | 3.1.3.4 | - | -
rxn10281_c: myristoyl-UDP-glucosyltransferase (monoglucosyl) | 1,2-Diacyl-sn-glycerol ditetradecanoyl + UDP-glucose => UDP + Monoglucosyl-1,2 dimyristoylglycerol | cytosol | - | - | -
rxn10272_c: myristoyl-UDP-glucosyltransferase (diglucosyl) | Monoglucosyl-1,2 dimyristoylglycerol + UDP-glucose => Diglucosyl-1,2 dimyristoylglycerol + UDP | cytosol | - | - | -
rxn08547_c: glycerol-3-phosphate acyltransferase (C14:0) | Glycerol-3-phosphate + Myristoyl-ACP => ACP + 1-tetradecanoyl-sn-glycerol 3-phosphate | cytosol | 2.3.1.15 | - | -
peptidoglycan_rxn: Peptidoglycan synthesis | Undecaprenyl-diphospho-N-acetylmuramoyl-(N-acetylglucosamine)-L-alanyl-gamma-D-glutamyl-L-lysyl-D-alanyl-D-alanine + Undecaprenyl-diphospho-N-acetylmuramoyl--N-acetylglucosamine-L-ala-D-glu-meso-2-6-diaminopimeloyl-D-ala-D-ala + 4 ATP + H2O => generic peptidoglycan (mass) + Bactoprenyl diphosphate + 0.5 D-Alanine + 4 ADP + 4 Phosphate | cytosol | - | - | -
rxn10954_c: Fatty Acid Biosynthesis (N-C18:0) | 16 NADPH + 15 H+ + Acetoacetyl-ACP + 7 Malonyl-acyl-carrierprotein- => 8 H2O + 16 NADP + 7 CO2 + 7 ACP + Octadecanoyl-ACP | cytosol | - | - | -
rxn08088_c: 1-octadecanoyl-sn-glycerol 3-phosphate O-acyltransferase (n-C18:0) | 1-octadecanoyl-sn-glycerol 3-phosphate + Octadecanoyl-ACP + 2 H+ => 1,2-dioctadecanoyl-sn-glycerol 3-phosphate + ACP | cytosol | 2.3.1.51 | - | -
rxn08311_c: CDP-diacylglycerol synthetase (n-C18:0) | 1,2-dioctadecanoyl-sn-glycerol 3-phosphate + CTP => CDP-1,2-dioctadecanoylglycerol + PPi + H+ | cytosol | 2.7.7.41 | - | -
rxn09113_c: Phosphatidylglycerol synthase (n-C18:0) | Glycerol-3-phosphate + CDP-1,2-dioctadecanoylglycerol => CMP + Phosphatidylglycerophosphate dioctadecanoyl | cytosol | 2.7.8.5 | - | -
rxn09106_c: phosphatidylglycerol phosphate phosphatase (n-C18:0) | Phosphatidylglycerophosphate dioctadecanoyl + H2O => Phosphatidylglycerol dioctadecanoyl + Phosphate + H+ | cytosol | 3.1.3.27 | - | -
rxn08551_c: glycerol-3-phosphate acyltransferase (C18:0) | H+ + Glycerol-3-phosphate + Octadecanoyl-ACP => ACP + 1-octadecanoyl-sn-glycerol 3-phosphate | cytosol | 2.3.1.15 | - | -
rxn33884_c: Cytochrome C Oxidase | O2 + 4 H+ + 4 Cytochrome c2+ <=> 2 H2O + 4 Cytochrome c3+ | cytosol | 1.7.2.1, 1.9.3.1 | pad:TIIST44_10890 or cqf:GBG65_17490 or pad:TIIST44_10945 or pad:TIIST44_10950 | -
rxn14173_c: Nitrite:(acceptor) oxidoreductase | H2O + Nitrite + 2 Cytochrome c3+ <=> Nitrate + 3 H+ + 2 Cytochrome c2+ | cytosol | 1.7.99.4 | mtu:Rv1736c or cacn:RN83_03070 or pad:TIIST44_07320 or cacn:RN83_03055 | -

Genes: pac:PPA1328, pri:PRIO_2916, dal:Dalk_2742, kst:KSMBR1_2007, ttm:Tthe_1930, cacn:RN83_08835, pad:TIIST44_02380, reh:H16_B1699, wei:EQG49_11970, rhj:HZY79_12550, rhk:Kim5_PC00514, pad:TIIST44_01430, cacn:RN83_10570, bsed:DN745_04490, lagg:B0E33_10030, vei:Veis_0353, pad:TIIST44_10890, cqf:GBG65_17490, pad:TIIST44_10945, pad:TIIST44_10950, pad:TIIST44_03160, pad:TIIST44_09695, pad:TIIST44_03155, pad:TIIST44_09825, pfla:Pflav_073950, led:BBK82_30485, pac:PPA1152, nsr:NS506_02730, theu:HPC62_06390, pad:TIIST44_07095, rla:Rhola_00000960, psin:CAK95_22000, man:A11S_2105, paco:AACT_2886, pcay:FRD00_14370, rpc:RPC_3308, scl:sce1764, wsu:WS0344, gba:J421_2715, aua:M673_11680, mbu:Mbur_1899, bai:BAA_5501, ocb:CV093_18635, micg:GJV80_20440, dpm:FNV33_04275, bcy:Bcer98_3768, scg:SCI_1345, cbol:CGC65_22710, lxy:O159_27230, pra:PALO_06090, now:GBF35_11770, noa:BKM31_32915, pad:TIIST44_09675, agv:OJF2_64560, pad:TIIST44_02310, pad:TIIST44_02315, dja:HY57_04345, pad:TIIST44_07395, pad:TIIST44_05125, brk:CWS35_01960, dvn:HQ394_03370, aol:S58_11700, rop:ROP_09870, nio:NITINOP_1277, mgg:MPLG2_2121, rrf:F11_01620, vai:BU251_04515, hti:HTIA_2019, hut:Huta_2228, barc:AOA65_1904, thg:TCELL_1277, mtu:Rv1736c, cacn:RN83_03070, pad:TIIST44_07320, cacn:RN83_03055, aab:A4R43_12615, pad:TIIST44_09055, dat:HRM2_16600, fki:FK004_05220, pak:HMPREF0675_3983, pad:TIIST44_08665, sta:STHERM_c19760, pad:TIIST44_02520, pad:TIIST44_04970, hum:DVJ78_02890, cacn:RN83_06095, pad:TIIST44_04930, sof:NCTC11214_02786, pac:PPA1719, llm:llmg_2331, tgr:Tgr7_0127, dru:Desru_3401, pac:PPA1227, lbl:LBL_1389, brm:Bmur_1023, pac:PPA1563, hyf:DTO96_101282, pad:TIIST44_09315, pad:TIIST44_09075, pac:PPA2129, prl:BCB70_03490, mmw:Mmwyl1_0488, pad:TIIST44_11010, pad:TIIST44_11500, pad:TIIST44_07050, sgn:SGRA_0649, cgrn:4412665_01849, bmu:Bmul_5076, src:M271_05855, sld:T261_0279, cts:Ctha_1271, pra:PALO_08685